Thiamine metabolism in Enterococcus faecalis
Subsystem of Enterococcus_faecalis (RamanLab/Metabolic-Modelling-of-the-ISS-Microbiome), a genome-scale metabolic model of Enterococcus faecalis. It holds 6 reactions and 5 genes.
The model file names no subsystems; reactions are grouped by the subsystem or pathway that their identifiers have in BiGG, VMH, KEGG or MetaCyc, so a group may be only a fragment of its pathway.

- ATP + Thiamin <=> AMP + TPP + H+ in the cytosol. ATP:thiamine diphosphotransferase (EC 2.7.6.2), encoded by EA94_RS12180.
- H2O + Thiamin => H+ + Toxopyrimidine + 4-Methyl-5--2-hydroxyethyl-thiazole in the cytosol. Thiamin hydrolase (EC 3.5.99.2), encoded by EA94_RS07365.
- ATP + Toxopyrimidine <=> ADP + H+ + 4-Amino-5-phosphomethyl-2-methylpyrimidine in the cytosol. ATP:4-amino-5-hydroxymethyl-2-methylpyrimidine 5-phosphotransferase (EC 2.7.1.49), encoded by EA94_RS07410.
- ATP + H+ + 4-Amino-5-phosphomethyl-2-methylpyrimidine <=> ADP + 4-Amino-2-methyl-5-diphosphomethylpyrimidine in the cytosol. ATP:4-amino-2-methyl-5-phosphomethylpyrimidine phosphotransferase (EC 2.7.4.7), encoded by EA94_RS07410.
- 4-Methyl-5--2-phosphoethyl-thiazole + 4-Amino-2-methyl-5-diphosphomethylpyrimidine <=> PPi + Thiamine phosphate in the cytosol. 2-methyl-4-amino-5-hydroxymethylpyrimidine-diphosphate:4-methyl-5-(2-phosphoethyl)-thiazole 2-methyl-4-aminopyridine-5-methenyltransferase (EC 2.5.1.3), encoded by EA94_RS07415.
- ATP + 4-Methyl-5--2-hydroxyethyl-thiazole <=> ADP + H+ + 4-Methyl-5--2-phosphoethyl-thiazole in the cytosol. ATP:4-methyl-5-(2-hydroxyethyl)-thiazole 2-phosphotransferase (EC 2.7.1.50), encoded by EA94_RS07420.

Genes: EA94_RS07415, EA94_RS07410, EA94_RS12180, EA94_RS07365, EA94_RS07420